A KEGG organism pathway
Organism: Mesorhizobium ciceri biovar biserrulae (Prokaryotes > Bacteria > Alphaproteobacteria > Mesorhizobium)
The steps and any description are KEGG's general ones. This genome's genes are matched to them by orthology.

## Reactions
Catechol => 2-Hydroxymuconate semialdehyde. Catechol + Oxygen <=> 2-Hydroxymuconate semialdehyde (R00816, EC 1.13.11.2). Catalysed by catechol 2,3-dioxygenase: Mesci_4349.
2-Hydroxymuconate <=> gamma-Oxalocrotonate (R03966, EC 5.3.2.6). Catalysed by 4-oxalocrotonate tautomerase: Mesci_0976, Mesci_2839, Mesci_4776.
4-Methylcatechol => 2-Hydroxy-5-methyl-cis,cis-muconic semialdehyde. 4-Methylcatechol + Oxygen <=> 2-Hydroxy-5-methyl-cis,cis-muconic semialdehyde (R05295, EC 1.13.11.2). Catalysed by catechol 2,3-dioxygenase: Mesci_4349.
2-Hydroxy-5-methyl-cis,cis-muconate <=> 2-Oxo-5-methyl-cis-muconate (R05389, EC 5.3.2.6). Catalysed by 4-oxalocrotonate tautomerase: Mesci_0976, Mesci_2839, Mesci_4776.
trans-Cinnamate => cis-3-(3-Carboxyethenyl)-3,5-cyclohexadiene-1,2-diol. trans-Cinnamate + Oxygen + NADH + H+ <=> cis-3-(3-Carboxyethenyl)-3,5-cyclohexadiene-1,2-diol + NAD+ (R06783, EC 1.14.12.19). Catalysed by 3-phenylpropionate/trans-cinnamate dioxygenase ferredoxin reductase component: Mesci_0043, Mesci_0489; 3-phenylpropionate/trans-cinnamate dioxygenase ferredoxin component: Mesci_0490, Mesci_3021.
2-Hydroxy-5-carboxymethylmuconate semialdehyde => 5-Carboxymethyl-2-hydroxymuconate. 2-Hydroxy-5-carboxymethylmuconate semialdehyde + NAD+ + H2O <=> 5-Carboxymethyl-2-hydroxymuconate + NADH + H+ (R04418, EC 1.2.1.60). Catalysed by 5-carboxymethyl-2-hydroxymuconic-semialdehyde dehydrogenase: Mesci_0678.
5-Carboxymethyl-2-hydroxymuconate <=> 5-Carboxy-2-oxohept-3-enedioate (R04379, EC 5.3.3.10). Catalysed by 5-carboxymethyl-2-hydroxymuconate isomerase: Mesci_0677.
2-Oxo-2,3-dihydrofuran-5-acetate => 3-Oxoadipate. 2-Oxo-2,3-dihydrofuran-5-acetate + H2O <=> 3-Oxoadipate (R02991, EC 3.1.1.24). Catalysed by 3-oxoadipate enol-lactonase: Mesci_2298, Mesci_5215.
3,4-Dihydroxybenzoate => 3-Carboxy-cis,cis-muconate. 3,4-Dihydroxybenzoate + Oxygen <=> 3-Carboxy-cis,cis-muconate (R01631, EC 1.13.11.3). Catalysed by protocatechuate 3,4-dioxygenase, alpha subunit: Mesci_5212; protocatechuate 3,4-dioxygenase, beta subunit: Mesci_5213.
3-Carboxy-cis,cis-muconate => 2-Carboxy-2,5-dihydro-5-oxofuran-2-acetate. 2-Carboxy-2,5-dihydro-5-oxofuran-2-acetate <=> 3-Carboxy-cis,cis-muconate (R03307, EC 5.5.1.2). Catalysed by 3-carboxy-cis,cis-muconate cycloisomerase: Mesci_5211.
2-Carboxy-2,5-dihydro-5-oxofuran-2-acetate => 2-Oxo-2,3-dihydrofuran-5-acetate. 2-Carboxy-2,5-dihydro-5-oxofuran-2-acetate <=> 2-Oxo-2,3-dihydrofuran-5-acetate + CO2 (R03470, EC 4.1.1.44). Catalysed by 4-carboxymuconolactone decarboxylase: Mesci_5214, Mesci_5754, Mesci_5762, Mesci_6253.
4-Hydroxybenzoate => 3,4-Dihydroxybenzoate. 4-Hydroxybenzoate + Oxygen + NADPH + H+ <=> 3,4-Dihydroxybenzoate + NADP+ + H2O (R01298, EC 1.14.13.2). Catalysed by p-hydroxybenzoate 3-monooxygenase: Mesci_5210.
2,3-Dihydroxytoluene => 2-Hydroxy-6-keto-2,4-heptadienoate. 2,3-Dihydroxytoluene + Oxygen <=> 2-Hydroxy-6-keto-2,4-heptadienoate (R04089, EC 1.13.11.2). Catalysed by catechol 2,3-dioxygenase: Mesci_4349.
epsilon-Caprolactone => 6-Hydroxyhexanoic acid. epsilon-Caprolactone + H2O <=> 6-Hydroxyhexanoic acid (R03751, EC 3.1.1.17). Catalysed by gluconolactonase: Mesci_0975, Mesci_1066.
4-Hydroxyphenylacetate => 3,4-Dihydroxyphenylacetate. 4-Hydroxyphenylacetate + Oxygen + NADH + H+ <=> 3,4-Dihydroxyphenylacetate + NAD+ + H2O (R02698, EC 1.14.14.9). Catalysed by 4-hydroxyphenylacetate 3-monooxygenase: Mesci_0674.
3-Vinylcatechol => 2-Hydroxy-6-oxoocta-2,4,7-trienoate. 3-Vinylcatechol + Oxygen <=> 2-Hydroxy-6-oxoocta-2,4,7-trienoate (R05404, EC 1.13.11.2). Catalysed by catechol 2,3-dioxygenase: Mesci_4349.
2,4-Dichlorophenol => 3,5-Dichlorocatechol. 2,4-Dichlorophenol + Oxygen + NADPH + H+ <=> 3,5-Dichlorocatechol + NADP+ + H2O (R03997, EC 1.14.13.20). Catalysed by 2,4-dichlorophenol 6-monooxygenase: Mesci_5342.
2-Chloromaleylacetate => 2-Maleylacetate. 2-Chloromaleylacetate + NADH <=> 2-Maleylacetate + NAD+ + Cl- (R05355, EC 1.3.1.32). Catalysed by maleylacetate reductase: Mesci_5348.
4-Chlorophenol => 4-Chlorocatechol. 4-Chlorophenol + Oxygen + NADPH + H+ <=> 4-Chlorocatechol + NADP+ + H2O (R05441, EC 1.14.13.20). Catalysed by 2,4-dichlorophenol 6-monooxygenase: Mesci_5342.
Phenylpropanoate => cis-3-(Carboxy-ethyl)-3,5-cyclo-hexadiene-1,2-diol. Phenylpropanoate + Oxygen + NADH + H+ <=> cis-3-(Carboxy-ethyl)-3,5-cyclo-hexadiene-1,2-diol + NAD+ (R06782, EC 1.14.12.19). Catalysed by 3-phenylpropionate/trans-cinnamate dioxygenase ferredoxin reductase component: Mesci_0043, Mesci_0489; 3-phenylpropionate/trans-cinnamate dioxygenase ferredoxin component: Mesci_0490, Mesci_3021.
1-Hydroxymethylnaphthalene => 1-Naphthaldehyde. 1-Hydroxymethylnaphthalene + NAD+ <=> 1-Naphthaldehyde + NADH + H+ (R06917, EC 1.1.1.1). Catalysed by S-(hydroxymethyl)glutathione dehydrogenase / alcohol dehydrogenase: Mesci_2060, Mesci_4169; alcohol dehydrogenase, propanol-preferring: Mesci_3451.
(2-Naphthyl)methanol => 2-Naphthaldehyde. (2-Naphthyl)methanol + NAD+ <=> 2-Naphthaldehyde + NADH + H+ (R06927, EC 1.1.1.1). Catalysed by S-(hydroxymethyl)glutathione dehydrogenase / alcohol dehydrogenase: Mesci_2060, Mesci_4169; alcohol dehydrogenase, propanol-preferring: Mesci_3451.
2-Bromomaleylacetate => 2-Maleylacetate. 2-Bromomaleylacetate + NADH + H+ <=> 2-Maleylacetate + NAD+ + Bromide (R07781, EC 1.3.1.32). Catalysed by maleylacetate reductase: Mesci_5348.

The pathway described above: Degradation of aromatic compounds - Mesorhizobium ciceri biovar biserrulae
KEGG pathway mci01220
Class: Pathway map

Microorganisms are known to be capable of degrading diverse chemical substances including man-made chemicals in the environment that are mostly aromatic compounds. This diagram illustrates combination patterns of reaction modules for biodegradation of aromatic compounds, consisting of three main types of ring dihydroxylation modules, followed by meta- or ortho-cleavage modules, together with an optional preprocessing module for converting methyl group to carboxyl group on the aromatic ring.
